AGORA 1.03 Solobacterium moorei DSM 22971: Glycolysis/gluconeogenesis
Organism: Solobacterium moorei DSM 22971
29 reactions and 34 genes.

1. alcohol dehydrogenase (ethanol) (ALCD2x), EC 1.1.1.1, 1.1.1.71
   ethanol + NAD+ ⇌ acetaldehyde + H+ + NADH  (cytosol)
   Genes: (g.207281.CDS.711 or g.207281.CDS.1854 or g.207281.CDS.322) or (g.207281.CDS.1854 or g.207281.CDS.322 or g.207281.CDS.711)

2. Enolase (ENO), EC 4.2.1.11
   D-Glycerate 2-phosphate ⇌ H2O + Phosphoenolpyruvate  (cytosol)
   Genes: g.207281.CDS.1538

3. Pyruvate Kinase (PYK), EC 2.7.1.40
   ADP + H+ + Phosphoenolpyruvate → ATP + pyruvate  (cytosol)
   Genes: g.207281.CDS.1277

4. L-Lactate Dehydrogenase (LDH_L), EC 1.1.1.27
   (S)-lactate + NAD+ ⇌ H+ + NADH + pyruvate  (cytosol)
   Genes: g.207281.CDS.1481 or g.207281.CDS.1481

5. Pyruvate,phosphate dikinase. (PPDK), EC 2.7.9.1
   ATP + phosphate + pyruvate → AMP + H+ + Phosphoenolpyruvate + Diphosphate  (cytosol)
   Genes: g.207281.CDS.461

6. phosphoenolpyruvate synthase (PPS), EC 2.7.9.2
   ATP + H2O + pyruvate → AMP + 2 H+ + Phosphoenolpyruvate + phosphate  (cytosol)
   Genes: g.207281.CDS.1672

7. fructose-1-phosphate kinase (FRUK), EC 2.7.1.56
   ATP + D-Fructose 1-phosphate → ADP + D-Fructose 1,6-bisphosphate + H+  (cytosol)
   Genes: ((g.207281.CDS.1019 or g.207281.CDS.294) and unknown gene) or g.207281.CDS.747

8. Fructose-Bisphosphate Aldolase (FBA), EC 4.1.2.13
   D-Fructose 1,6-bisphosphate ⇌ Dihydroxyacetone phosphate + Glyceraldehyde 3-phosphate  (cytosol)
   Genes: (g.207281.CDS.1244 or g.207281.CDS.999) or g.207281.CDS.352

9. Triose-Phosphate Isomerase (TPI), EC 5.3.1.1
   Dihydroxyacetone phosphate ⇌ Glyceraldehyde 3-phosphate  (cytosol)
   Genes: g.207281.CDS.1900

10. Glyceraldehyde-3-Phosphate Dehydrogenase (GAPD), EC 1.2.1.12, 1.2.1.59
   Glyceraldehyde 3-phosphate + NAD+ + phosphate ⇌ 3-Phospho-D-glyceroyl phosphate + H+ + NADH  (cytosol)
   Genes: g.207281.CDS.1562

11. Acylphosphatase (ACYP), EC 3.6.1.7
   3-Phospho-D-glyceroyl phosphate + H2O → 3-Phospho-D-glycerate + H+ + phosphate  (cytosol)
   Genes: g.207281.CDS.922

12. Phosphoglycerate Kinase (PGK), EC 2.7.2.3
   3-Phospho-D-glycerate + ATP ⇌ 3-Phospho-D-glyceroyl phosphate + ADP  (cytosol)
   Genes: g.207281.CDS.1997

13. Diphosphoglyceromutase (DPGM), EC 5.4.2.4
   3-Phospho-D-glyceroyl phosphate ⇌ 2,3-bisphosphonato-D-glycerate(5-) + H+  (cytosol)
   Genes: g.207281.CDS.195

14. Phosphoglycerate Mutase (PGM), EC 5.4.2.1, 5.4.2.11, 5.4.2.12
   D-Glycerate 2-phosphate ⇌ 3-Phospho-D-glycerate  (cytosol)
   Genes: g.207281.CDS.1820 or g.207281.CDS.1744

15. Fructose-Bisphosphatase (FBP), EC 3.1.3.11
   D-Fructose 1,6-bisphosphate + H2O → D-Fructose 6-phosphate + phosphate  (cytosol)
   Genes: g.207281.CDS.730

16. beta-D-Glucose 6-phosphate ketol-isomerase (G6PI3), EC 5.3.1.9
   beta-D-glucose 6-phosphate ⇌ D-Fructose 6-phosphate  (cytosol)
   Genes: g.207281.CDS.1509

17. Phosphofructokinase (PFK), EC 2.7.1.11
   ATP + D-Fructose 6-phosphate → ADP + D-Fructose 1,6-bisphosphate + H+  (cytosol)
   Genes: g.207281.CDS.1470

18. Pyrophosphate--fructose 6-phosphate 1-phosphotransferase, beta subunit (EC 2.7.1.90) (PFK(ppi))
   D-Fructose 6-phosphate + Diphosphate → D-Fructose 1,6-bisphosphate + H+ + phosphate  (cytosol)
   Genes: g.207281.CDS.1233

19. Glucose-6-Phosphate Isomerase (PGI), EC 5.3.1.9
   D-Glucose 6-phosphate ⇌ D-Fructose 6-phosphate  (cytosol)
   Genes: g.207281.CDS.1509

20. aldose 1-epimerase (glucose), reversible (GALM1r)
   beta D-glucose ⇌ D-glucose  (cytosol)
   Genes: g.207281.CDS.1568

21. Hexokinase (D-Glucose:ATP) (HEX1), EC 2.7.1.1, 2.7.1.2
   ATP + D-glucose → ADP + D-Glucose 6-phosphate + H+  (cytosol)
   Genes: g.207281.CDS.685 or g.207281.CDS.734

22. alpha-D-Glucose 6-phosphate ketol-isomerase (G6PI), EC 5.1.3.15, 5.3.1.9
   D-Glucose 6-phosphate ⇌ beta-D-glucose 6-phosphate  (cytosol)
   Genes: g.207281.CDS.1509

23. phosphoglucomutase (PGMT2)
   beta D-Glucose 1-phosphate ⇌ beta-D-glucose 6-phosphate  (cytosol)
   Genes: (g.207281.CDS.2260 or g.207281.CDS.855) or (g.207281.CDS.2260 or g.207281.CDS.855)

24. Phosphoglucomutase (PGMT), EC 5.4.2.2, 5.4.2.5, 5.4.2.8
   D-Glucose 1-phosphate ⇌ D-Glucose 6-phosphate  (cytosol)
   Genes: g.207281.CDS.855 or g.207281.CDS.2260

25. glucose-1-phosphate adenylyltransferase (GLGC), EC 2.7.7.27
   ATP + D-Glucose 1-phosphate + H+ → ADP alpha-D-glucoside(2-) + Diphosphate  (cytosol)
   Genes: g.207281.CDS.1836 and g.207281.CDS.1946

26. ATPD-glucose 6-phosphotransferase (HEXb)
   ATP + beta D-glucose → ADP + beta-D-glucose 6-phosphate + H+  (cytosol)
   Genes: g.207281.CDS.734 or g.207281.CDS.685

27. pyruvate dehydrogenase (dihydrolipoamide dehydrogenase) (PDHc)
   dihydrolipoamide + NAD+ → H+ + lipoamide + NADH  (cytosol)
   Genes: g.207281.CDS.404

28. Phosphoenolpyruvate Carboxykinase (GTP) (PEPCK)
   GTP + Oxaloacetate → CO2 + GDP + Phosphoenolpyruvate  (cytosol)
   Genes: g.207281.CDS.1255

29. Phosphofructokinase (PFK_2), EC 2.7.1.11, 2.7.1.144, 2.7.1.56
   ATP + D-Tagatose 6-phosphate → ADP + H+ + D-Tagatose 1,6-biphosphate  (cytosol)
   Genes: (unknown gene and (g.207281.CDS.294 or g.207281.CDS.1019)) or g.207281.CDS.1470 or g.207281.CDS.747